# De Novo Triacylglycerol Biosynthesis TG(20:2(11Z,14Z)/14:0/22:6(4Z,7Z,10Z,13Z,16Z,19Z)) (PW161838)

Organism: Bos taurus
Category: Metabolic
Propagated by homology from PW035421

## Description
A triglyceride (TG, triacylglycerol, TAG, or triacylglyceride) is an ester derived from glycerol and three fatty acids. Triglycerides are the main constituents of body fat in humans and other animals, as well as vegetable fat. They are also present in the blood to enable the bidirectional transference of adipose fat and blood glucose from the liver, and are a major component of human skin oils. (Wikipedia) De novo biosynthesis of triglycerides is also known as the phosphatidic acid pathway, and it is mainly associated with the liver and adipose tissue. All membrane-localized enzymes are coloured dark green in the image. First, dihydroxyacetone phosphate (or glycerone phosphate) from glycolysis is used by the cytosolic enzyme glycerol-3-phosphate dehydrogenase [NAD(+)] to synthesize sn-glycerol 3-phosphate. Second, the mitochondrial outer membrane enzyme glycerol-3-phosphate acyltransferase esterifies an acyl-group to the sn-1 position of sn-glycerol 3-phosphate to form 1-acyl-sn-glycerol 3-phosphate (lysophosphatidic acid or LPA). The next three steps are localized to the endoplasmic reticulum membrane. The enzyme 1-acyl-sn-glycerol-3-phosphate acyltransferase converts LPA into phosphatidic acid (1,2-diacyl-sn-glycerol 3-phosphate) by esterifying an acyl-group to the sn-2 position of the glycerol backbone. Next, magnesium-dependent phosphatidate phosphatase catalyzes the conversion of phosphatidic acid into diacylglycerol. Last, the enzyme diacylglycerol O-acyltransferase synthesizes triacylglycerol from diacylglycerol and a fatty acyl-CoA.

## Reactions among these elements
1. Dihydroxyacetone phosphate + NADH => Glycerol 3-phosphate + NAD; enzyme: Glycerol-3-phosphate dehydrogenase [NAD(+)], cytoplasmic (GPD1)
2. Eicosadienoyl-CoA + Glycerol 3-phosphate => Coenzyme A + LysoPA(20:2(11Z,14Z)/0:0); enzyme: Glycerol-3-phosphate acyltransferase (GNPAT)
3. LysoPA(20:2(11Z,14Z)/0:0) + Tetradecanoyl-CoA  => Coenzyme A + PA(20:2(11Z,14Z)/14:0); enzyme: 1-Acyl-sn-glycerol-3-phosphate acyltransferase
4. PA(20:2(11Z,14Z)/14:0) + Water => DG(20:2(11Z,14Z)/14:0/0:0) + Phosphate; enzyme: Phosphatidate phosphatase
5. DG(20:2(11Z,14Z)/14:0/0:0) + Docosahexaenoyl-CoA => TG(20:2(11Z,14Z)/14:0/22:6(4Z,7Z,10Z,13Z,16Z,19Z)) + Coenzyme A; enzyme: Diacylglycerol O-acyltransferase

## Proteins
Glycerol-3-phosphate dehydrogenase [NAD(+)], cytoplasmic (GPD1, Q5EA88)

## Metabolites
Coenzyme A; DG(20:2(11Z,14Z)/14:0/0:0); Dihydroxyacetone phosphate; Docosahexaenoyl-CoA; Eicosadienoyl-CoA; Glycerol 3-phosphate; Hydrogen Ion; LysoPA(20:2(11Z,14Z)/0:0); NAD; NADH; PA(20:2(11Z,14Z)/14:0); Phosphate; Tetradecanoyl-CoA ; TG(20:2(11Z,14Z)/14:0/22:6(4Z,7Z,10Z,13Z,16Z,19Z)); Water